phaeogem Phytophthora infestans: (aminomethyl)phosphonate degradation
Organism: Phytophthora infestans
3 reactions and 6 genes.

1. AMP:pyrophosphate phosphoribosyltransferase
   adenine + 5-phospho-α-D-ribose 1-diphosphate → AMP + diphosphate  (cytosol)
   Genes: (PITG_00211T0 and PITG_21127T0) or (PITG_21127T0)

2. Pyrophosphate phosphohydrolase
   H2O + diphosphate → H+ + 2 phosphate  (cytosol)
   Genes: (PITG_06731T0) or (PITG_05615T0) or (PITG_12853T0)

3. phosphoribosyl 1,2-cyclic phosphodiesterase
   5-phospho-α-D-ribose 1,2-cyclic phosphate + H2O → H+ + α-D-ribose 1,5-bisphosphate  (cytosol)
   Genes: PITG_00528T0

Genes: PITG_00211T0, PITG_21127T0, PITG_06731T0, PITG_05615T0, PITG_12853T0, PITG_00528T0